817.0 (lanl/friendlyNets): Lipopolysaccharide biosynthesis
Organism: Bacteroides fragilis
18 reactions and 14 genes.
The model file names no subsystems; reactions are grouped by the subsystem or pathway that their identifiers have in BiGG, VMH, KEGG or MetaCyc, so a group may be only a fragment of its pathway.

1. phosphoenolpyruvate:D-arabinose-5-phosphate C-(1-carboxyvinyl)transferase (phosphate-hydrolysing, 2-carboxy-2-oxoethyl-forming) (rxn02331_c0), EC 2.5.1.55, 4.1.2.16
   H2O + Phosphoenolpyruvate + D-Arabinose5-phosphate => 3-Deoxy-D-manno-octulosonate8-phosphate + Phosphate  (cytosol)
   Genes: WP_005785350.1

2. 3-Deoxy-D-manno-octulosonate-8-phosphate 8-phosphohydrolase (rxn02404_c0), EC 3.1.3.45
   H2O + 3-Deoxy-D-manno-octulosonate8-phosphate => KDO + Phosphate  (cytosol)
   Genes: WP_022347719.1

3. CTP:3-deoxy-D-manno-octulosonate cytidylyltransferase (rxn02405_c0), EC 2.7.7.38
   CTP + KDO => CMP-KDO + PPi + H+  (cytosol)
   Genes: WP_005787574.1

4. CMP-3-deoxy-D-manno-oct-2-ulosonate:(KDO)-lipid IVA 3-deoxy-D-manno-oct-2-ulosonate transferase (rxn03439_c0), EC 2.4.99.13
   KDO-lipid IV(A) + CMP-KDO <=> CMP + H+ + kdo2-lipid iva  (cytosol)
   Genes: WP_008661421.1

5. Endotoxin Synthesis (lauroyl transferase) (rxn06865_c0), EC 2.3.1.-, 2.3.1.241
   kdo2-lipid iva + Dodecanoyl-ACP => Lauroyl-KDO2-lipid IV(A) + ACP  (cytosol)
   Genes: WP_005790934.1

6. Endotoxin Synthesis (myristoyl transferase) (rxn06848_c0), EC 2.3.1.-
   Lauroyl-KDO2-lipid IV(A) + Myristoyl-ACP => kdo2-lipid a + ACP  (cytosol)

7. CMP-3-deoxy-D-manno-oct-2-ulosonate:lipid IVA 3-deoxy-D-manno-oct-2-ulosonate transferase (rxn03182_c0), EC 2.4.99.12
   CMP-KDO + Lipid IV(A) <=> CMP + H+ + KDO-lipid IV(A)  (cytosol)
   Genes: WP_008661421.1

8. (R)-3-Hydroxytetradecanoly-[acyl-carrier-protein]:UDP-N-acetyl-glucosamine 3-O-(3-hydroxytetradecanoyl)transferase (rxn06729_c0), EC 2.3.1.129
   UDP-N-acetylglucosamine + H+ + HMA => UDP-3-O-(beta-hydroxymyristoyl)-N-acetylglucosamine + ACP  (cytosol)
   Genes: WP_005785118.1 or WP_005783787.1 or WP_005779510.1

9. UDP-3-O-[(3R)-3-hydroxymyristoyl]-N-acetylglucosamine amidohydrolase (rxn03146_c0), EC 3.5.1.108
   UDP-3-O-(beta-hydroxymyristoyl)-N-acetylglucosamine + H2O <=> Acetate + UDP-3-O-(beta-hydroxymyristoyl)-D-glucosamine  (cytosol)
   Genes: WP_005785120.1

10. (3R)-3-hydroxymyristoyl-[acyl-carrier protein]:UDP-3-O-[(3R)-3-hydroxymyristoyl]-alpha-D-glucosamine N-acetyltransferase (rxn06723_c0), EC 2.3.1.191
   UDP-3-O-(beta-hydroxymyristoyl)-D-glucosamine + HMA => UDP-2,3-bis(3-hydroxytetradecanoyl)glucosamine + ACP  (cytosol)
   Genes: WP_005785122.1

11. UDP-2,3-bis(3-hydroxytetradecanoyl)glucosamine:2,3-bis-(3-hydroxytetradecanoyl)-alpha-D-glucosaminyl-1-phosphate 2,3-bis(3-hydroxytetradecanoyl)-glucosaminyltransferase (rxn03159_c0), EC 2.4.1.182
   UDP-2,3-bis(3-hydroxytetradecanoyl)glucosamine + Lipid X <=> UDP + Lipid A disaccharide  (cytosol)
   Genes: WP_032532671.1 or WP_005789836.1

12. ATP:2,3,2',3'-tetrakis(3-hydroxytetradecanoyl)-D-glucosaminyl-beta-D-1,6-glucosaminyl-alpha-phosphate 4-O'-phosphotransferase (rxn03181_c0), EC 2.7.1.130
   Lipid A disaccharide + ATP => Lipid IV(A) + ADP + H+  (cytosol)
   Genes: WP_032571109.1

13. UDP-2,3-bis[(3R)-3-hydroxymyristoyl]-alpha-D-glucosamine 2,3-bis[(3R)-3-hydroxymyristoyl]-beta-D-glucosaminyl 1-phosphate phosphohydrolase (rxn03130_c0), EC 3.6.1.54
   H2O + UDP-2,3-bis(3-hydroxytetradecanoyl)glucosamine => 2 H+ + UMP + Lipid X  (cytosol)
   Genes: WP_005813553.1

14. D-glycero-beta-D-manno-heptose-7-phosphate aldose-ketose-isomerase (rxn03917_c0), EC 5.3.1.28
   Sedoheptulose7-phosphate => D-Glycero-D-manno-heptose7-phosphate  (cytosol)

15. ATP:D-glycero-beta-D-manno-heptose 7-phosphate 1-phosphotransferase (rxn03918_c0), EC 2.7.1.167
   D-Glycero-D-manno-heptose7-phosphate + ATP => D-Glycero-D-manno-heptose1-7-bisphosphate + ADP + H+  (cytosol)

16. D-glycero-beta-D-manno-heptose 1,7-bisphosphate 7-phosphohydrolase (rxn03919_c0), EC 3.1.3.82
   H2O + D-Glycero-D-manno-heptose1-7-bisphosphate => D-Glycero-D-manno-heptose1-phosphate + Phosphate  (cytosol)

17. ATP:D-glycero-beta-D-manno-heptose 1-phosphate adenylyltransferase (rxn03916_c0), EC 2.7.7.70
   ATP + D-Glycero-D-manno-heptose1-phosphate => ADP-D-glycero-D-manno-heptose + PPi  (cytosol)

18. ADP-D-glycero-D-manno-heptose 6-epimerase (rxn03511_c0), EC 5.1.3.20
   ADP-D-glycero-D-manno-heptose => ADP-L-glycero-D-manno-heptose  (cytosol)

Genes: WP_032571109.1, WP_005785350.1, WP_022347719.1, WP_032532671.1, WP_005789836.1, WP_005785122.1, WP_005785120.1, WP_005787574.1, WP_005790934.1, WP_008661421.1, WP_005785118.1, WP_005783787.1, WP_005779510.1, WP_005813553.1